Propanoate metabolism in Lacticaseibacillus rhamnosus
Subsystem of Lactobacillus rhamnosus strain 4B15 (Tjmoutinho/Lactobacillus), a genome-scale metabolic model of Lacticaseibacillus rhamnosus. It holds 8 reactions and 11 genes.
The model file names no subsystems; reactions are grouped by the subsystem or pathway that their identifiers have in BiGG, VMH, KEGG or MetaCyc, so a group may be only a fragment of its pathway.

reaction | equation | compartment | EC | gene rule | PMID
(S)-2-Methyl-3-oxopropanoyl-CoA:pyruvate carboxyltransferase | Pyruvate + D-methylmalonyl-CoA ⇌ Oxaloacetate + Propionyl-CoA | cytosol | 2.1.3.1 | 47715_._288_._peg_._3033 | -
Malonyl-CoA:pyruvate carboxytransferase | Pyruvate + Malonyl-CoA ⇌ Acetyl-CoA + Oxaloacetate | cytosol | 2.1.3.1 | 47715_._288_._peg_._3033 | -
propanoyl-CoA:formate C-propanoyltransferase | CoA + 2-Oxobutyrate ⇌ Formate + Propionyl-CoA | cytosol | 2.3.1.-, 2.3.1.54 | 47715_._288_._peg_._3071 | -
propanoyl-CoA:phosphate propanoyltransferase | Phosphate + Propionyl-CoA ⇌ CoA + Propionyl phosphate | cytosol | 2.3.1.-, 2.3.1.222, 2.3.1.8 | 47715_._288_._peg_._458 | -
ATP:propanoate phosphotransferase | ATP + Propionate ⇌ ADP + Propionyl phosphate | cytosol | 2.7.2.1, 2.7.2.15 | 47715_._288_._peg_._1252 or 47715_._288_._peg_._2266 | -
3-oxopropanoate:NADP+ oxidoreductase (CoA-malonylating) | NADP + CoA + 3-Oxopropanoate ⇌ NADPH + H+ + Malonyl-CoA | cytosol | 1.2.1.-, 1.2.1.18, 1.2.1.75 | 47715_._288_._peg_._1335 | -
(S)-Methylmalonyl-CoA hydrolase | H2O + D-methylmalonyl-CoA ⇌ CoA + H+ + Methylmalonate | cytosol | 3.1.2.17 | 47715_._288_._peg_._2484 | -
2-Hydroxybutyrate:NAD+ oxidoreductase | NAD + 2-Hydroxybutyrate ⇌ NADH + H+ + 2-Oxobutyrate | cytosol | 1.1.1.27 | 47715_._288_._peg_._1846 or 47715_._288_._peg_._1918 or 47715_._288_._peg_._58 or 47715_._288_._peg_._817 | -

Genes: 47715_._288_._peg_._3033, 47715_._288_._peg_._3071, 47715_._288_._peg_._1335, 47715_._288_._peg_._458, 47715_._288_._peg_._1252, 47715_._288_._peg_._2266, 47715_._288_._peg_._2484, 47715_._288_._peg_._1846, 47715_._288_._peg_._1918, 47715_._288_._peg_._58, 47715_._288_._peg_._817